Heme synthesis in Staphylococcus aureus M0628
Subsystem of AGORA2 Staphylococcus aureus M0628, a genome-scale metabolic model of Staphylococcus aureus M0628, version 2.01. It holds 10 reactions and 10 genes.

1. glutamate-1-semialdehyde aminotransferase (G1SAT), EC 5.4.3.8
   L-Glutamate 1-semialdehyde <=> 5-Amino-4-oxopentanoate  (cytosol)
   Genes: U5C_RS09375 or U5C_RS10520

2. Porphobilinogen Synthase (PPBNGS), EC 4.2.1.24
   2 5-Amino-4-oxopentanoate => 2 Water + proton + Porphobilinogen  (cytosol)
   Genes: U5C_RS09380

3. Hydroxymethylbilane Synthase (HMBS), EC 2.5.1.61, 4.3.1.8
   Water + 4 Porphobilinogen => Hydroxymethylbilane + 4 Ammonium  (cytosol)
   Genes: U5C_RS09390

4. Uroporphyrinogen-Iii Synthase (UPP3S), EC 4.2.1.75
   Hydroxymethylbilane => Water + Uroporphyrinogen III  (cytosol)
   Genes: U5C_RS09385

5. Uroporphyrinogen Decarboxylase (Uroporphyrinogen Iii) (UPPDC1), EC 4.1.1.37
   4 proton + Uroporphyrinogen III => 4 Carbon dioxide + Coproporphyrinogen III  (cytosol)
   Genes: U5C_RS10220

6. Coproporphyrinogen Oxidase (O2 Required) (CPPPGO), EC 1.3.3.3
   Coproporphyrinogen III + 2 proton + O2 => 2 Carbon dioxide + 2 Water + Protoporphyrinogen IX  (cytosol)
   Genes: U5C_RS08975

7. protoporphyrin hydrolase (PPPH), EC 1.3.3.4
   3 O2 + 2 Protoporphyrinogen IX => 6 Water + 2 Protoporphyrin  (cytosol)
   Genes: U5C_RS10210

8. Ferrochelatase, Cytosol (FCLTc)
   Fe2+ + Protoporphyrin => 2 proton + Protoheme  (cytosol)
   Genes: U5C_RS10215

9. Heme O synthase (HEMEOS), EC 2.5.1.-
   Farnesyl diphosphate + Water + Protoheme => Heme O + Diphosphate  (cytosol)
   Genes: U5C_RS06675

10. uroporphyrinogen decarboxylase (uroporphyrinogen I) (UPPDC2b), EC 4.1.1.37
   UroporphyrinogenI + 4 proton => 4 Carbon dioxide + Coproporphyrinogen I  (cytosol)
   Genes: U5C_RS10220